One subsystem of bin_010 (David-Lee86/min-com-choc), a genome-scale metabolic model of an organism or community that the file does not name: 3 reactions and 2 genes.

1. 5,6-Dihydrothymine:NADP+ oxidoreductase
   thymine + NADPH + H+ => 5,6-dihydrothymine + NADP+  (cytosol)

2. 5,6-Dihydrothymine amidohydrolase
   5,6-dihydrothymine + H2O => 3-(carbamoylamino)-2-methylpropanoate + H+  (cytosol)

3. 3-Ureidoisobutyrate amidohydrolase
   3-(carbamoylamino)-2-methylpropanoate + H2O + 2 H+ => (R)-3-amino-2-methylpropanoate + ammonium + CO2  (cytosol)
   Genes: (bin_010_contig3_71843_72592_+) or (bin_010_contig3_71350_71700_+)

Subsystem: thymine degradation